Sphingomonas_sp_MAG_02_testmultiplegenomes (TheMEMOLab/SalmonMicrobialGenomeAtlas_SMGA): Glycerophospholipid metabolism
Organism: an organism or community that the file does not name
5 reactions and 4 genes.
The model file names no subsystems; reactions are grouped by the subsystem or pathway that their identifiers have in BiGG, VMH, KEGG or MetaCyc, so a group may be only a fragment of its pathway.

1. sn Glycero 3 phosphocholine glycerophosphohydrolase, EC 3.1.4.2, 3.1.4.46
   H2O + Sn-Glycero-3-phosphocholine => H+ + Glycerol 3-phosphate + Choline  (cytosol)
   Genes: Sphingomonas_sp._MAG_02__testmultiplegenomes.RAST.CDS.2194

2. sn Glycerol 3 phosphate NAD plus 2 oxidoreductase, EC 1.1.1.8, 1.1.1.94
   NAD+ + Glycerol 3-phosphate <=> H+ + NADH + Dihydroxyacetone phosphate  (cytosol)
   Genes: Sphingomonas_sp._MAG_02__testmultiplegenomes.RAST.CDS.1420

3. sn Glycerol 3 phosphate NADP plus 2 oxidoreductase, EC 1.1.1.94
   NADP+ + Glycerol 3-phosphate <=> H+ + NADPH + Dihydroxyacetone phosphate  (cytosol)
   Genes: Sphingomonas_sp._MAG_02__testmultiplegenomes.RAST.CDS.1420

4. sn Glycerol 3 phosphate acceptor 2 oxidoreductase, EC 1.1.5.3, 1.1.99.5
   H+ + FAD + Glycerol 3-phosphate <=> FADH2 + Dihydroxyacetone phosphate  (cytosol)
   Genes: Sphingomonas_sp._MAG_02__testmultiplegenomes.RAST.CDS.812 or Sphingomonas_sp._MAG_02__testmultiplegenomes.RAST.CDS.868

5. sn Glycero 3 phosphoethanolamine glycerophosphohydrolase, EC 3.1.4.2, 3.1.4.46
   H2O + Sn-Glycero-3-phosphoethanolamine => H+ + Glycerol 3-phosphate + Ethanolamine  (cytosol)
   Genes: Sphingomonas_sp._MAG_02__testmultiplegenomes.RAST.CDS.2194